Bacteroides_carvme_arul (Aruldoss-Immanuel/Community_model): Glyoxylate Metabolism
Organism: an organism or community that the file does not name
4 reactions and 3 genes.
The model file names no subsystems; reactions are grouped by the subsystem or pathway that their identifiers have in BiGG, VMH, KEGG or MetaCyc, so a group may be only a fragment of its pathway.

1. 4HGLSD, EC 1.2.1.88
   L 4 Hydroxyglutamate semialdehyde + H2O + NAD+ ⇌ L erythro 4 Hydroxyglutamate + 2 H+ + NADH  (cytosol)
   Genes: QMW89147_1

2. Dehydroglycine Hydratase (DHGLYH)
   Dehydroglycine + H2O + H+ → Glyoxylate + Ammonium  (cytosol)
   Genes: none (spontaneous)

3. Glycolate dehydrogenase (NAD) (GLYCLTDx), EC 1.1.1.26, 1.1.1.29, 1.1.1.79
   Glyoxylate + H+ + NADH → Glycolate + NAD+  (cytosol)
   Genes: QMW88211_1

4. Glycerate kinase (GLYCK), EC 2.7.1.31
   ATP + (R)-Glycerate → 3-Phospho-D-glycerate + ADP + H+  (cytosol)
   Genes: QMW88427_1

Genes: QMW89147_1, QMW88427_1, QMW88211_1